Amino acids and related molecules in an organism or community that the file does not name
Subsystem of 795 (SBRG/Pseudomonas_putida_GEMs), a genome-scale metabolic model of an organism or community that the file does not name. It holds 3 reactions and 4 genes.
The model file names no subsystems; reactions are grouped by the subsystem or pathway that their identifiers have in BiGG, VMH, KEGG or MetaCyc, so a group may be only a fragment of its pathway.

1. Valine dehydrogenase, EC 1.4.1.9
   H2O + L-Isoleucine + NAD+ <=> (S)-3-Methyl-2-oxopentanoate + H+ + NADH + Ammonium  (cytosol)
   Genes: PP_4617

2. Tetrahydrodipicolinate acetyltransferase, EC 2.3.1.-, 2.3.1.89
   Acetyl-CoA + H2O + 2,3,4,5-Tetrahydrodipicolinate => N Acetyl L 2 amino 6 oxopimelate + CoA  (cytosol)
   Genes: 12633_01081 or 12633_02744

3. 3 hydroxyisobutyrate dehydrogenase
   3-Hydroxy-2-methylpropanoate + NAD+ => 2-Methyl-3-oxopropanoate + H+ + NADH  (cytosol)
   Genes: 12633_04695